Pathway: Protein export - Bifidobacterium animalis subsp. lactis Bl12
KEGG pathway bani03060
Organism: Bifidobacterium animalis subsp. lactis Bl12 (Prokaryotes > Bacteria > Actinomycetota > Bifidobacterium)
The steps and any description are KEGG's general ones. This genome's genes are matched to them by orthology.
Class: Genetic Information Processing > Folding, sorting and degradation

[Genes]
* secY (BL12_02020): preprotein translocase subunit SecY [K03076]
* secE (BL12_01550): preprotein translocase subunit SecE [K03073]
* secG (BL12_04245): preprotein translocase subunit SecG [K03075]
* yajC (BL12_04095): preprotein translocase subunit YajC [K03210]
* yidC (BL12_08095): membrane protein insertase YidC [K03217]
* secA (BL12_05535): preprotein translocase subunit SecA [K03070; EC 7.4.2.8]
* ffh (BL12_01365): signal recognition particle protein [K03106; EC 3.6.5.4]
* ffs (BL12_01105): signal recognition particle sRNA small type [K01983]
* ftsY (BL12_00950): signal recognition particle-docking protein FtsY [K03110]
* lepB (BL12_01485): signal peptidase I [K03100; EC 3.4.21.89]
* BL12_06160: signal peptidase II [K03101; EC 3.4.23.36]
